AGORA 1.03 Alcaligenes faecalis subsp. faecalis NCIB 8687: Benzoate degradation
Organism: Alcaligenes faecalis subsp. faecalis NCIB 8687
8 reactions and 8 genes.

- Muconolactone ⇌ 5-Oxo-4,5-dihydrofuran-2-acetate in the cytosol. 2-Oxo-2,5-dihydrofuran-5-acetate delta3-delat2-isomerase, encoded by g.24921.CDS.1280.
- 5-Oxo-4,5-dihydrofuran-2-acetate + Water → 3-Oxoadipate + proton in the cytosol. 3-oxoadipate enol-lactone hydrolase (EC 3.1.1.24), encoded by g.24921.CDS.1801.
- Coenzyme A + 3-Oxoadipyl-CoA → Acetyl-CoA + Succinyl-CoA in the cytosol. 3-oxoadipyl-CoA thiolase (EC 2.3.1.16, 2.3.1.174), no gene assigned.
- benzoate + proton + Nicotinamide adenine dinucleotide - reduced + O2 → cis-1,2-dihydroxycyclohexa-3,5-diene-1-carboxylate + Nicotinamide adenine dinucleotide in the cytosol. benzoate 1,2-dioxygenase (EC 1.14.12.10), encoded by ((g.24921.CDS.768)) or ((g.24921.CDS.395)).
- cis-1,2-dihydroxycyclohexa-3,5-diene-1-carboxylate + Nicotinamide adenine dinucleotide → Catechol + carbon dioxide + proton + Nicotinamide adenine dinucleotide - reduced in the cytosol. 1,2-dihydrodihydroxybenzoate dehydrogenase (EC 1.3.1.25), encoded by g.24921.CDS.802.
- Catechol + O2 → cis,cis-Muconate + proton in the cytosol. catechol 1,2-dioxygenase (EC 1.13.11.1), encoded by ((g.24921.CDS.1682)) or ((g.24921.CDS.1682)).
- cis,cis-Muconate + proton ⇌ mucolactone in the cytosol. muconate cycloisomerase (EC 5.5.1.1), encoded by g.24921.CDS.2720 or g.24921.CDS.1327.
- benzoate + proton + Nicotinamide adenine dinucleotide phosphate - reduced + O2 → cis-1,2-dihydroxycyclohexa-3,5-diene-1-carboxylate + Nicotinamide adenine dinucleotide phosphate in the cytosol. Benzoate 1,2-dioxygenase, NADP, encoded by ((g.24921.CDS.768)) or ((g.24921.CDS.395)).